One subsystem of AGORA2 Salmonella enterica subsp enterica serovar Dublin str HWS51, a genome-scale metabolic model of Salmonella enterica subsp enterica serovar Dublin str HWS51, version 2.01: 4 reactions and 4 genes.

reaction | equation | compartment | EC | gene rule | PMID
Adenine Phosphoribosyltransferase | Adenine + 5-Phospho-alpha-D-ribose 1-diphosphate => AMP + Diphosphate | cytosol | 2.4.2.7, 2.4.2.8 | BWD35_RS18315 | -
Guanine Phosphoribosyltransferase | Guanine + 5-Phospho-alpha-D-ribose 1-diphosphate => GMP + Diphosphate | cytosol | 2.4.2.22, 2.4.2.7, 2.4.2.8 | BWD35_RS19990 or BWD35_RS19180 | -
Hypoxanthine Phosphoribosyltransferase (Hypoxanthine) | Hypoxanthine + 5-Phospho-alpha-D-ribose 1-diphosphate => IMP + Diphosphate | cytosol | 2.4.2.8 | BWD35_RS19990 | -
uracil phosphoribosyltransferase | 5-Phospho-alpha-D-ribose 1-diphosphate + uracil => Diphosphate + UMP | cytosol | 2.4.2.9 | unknown gene and BWD35_RS06665 | -

Genes: BWD35_RS18315, BWD35_RS19990, BWD35_RS19180, BWD35_RS06665

Subsystem: Nucleotide salvage pathway